KBase model GCF_000196115.1: Pantothenate and CoA biosynthesis
Organism: Rhodopirellula baltica SH 1
11 reactions and 12 genes.
The model file names no subsystems; reactions are grouped by the subsystem or pathway that their identifiers have in BiGG, VMH, KEGG or MetaCyc, so a group may be only a fragment of its pathway.

1. CoA:apo-[acyl-carrier-protein] pantetheinephosphotransferase, EC 2.7.8.-, 2.7.8.7
   CoA + apo-ACP <-> Adenosine 3-5-bisphosphate + ACP  (cytosol)
   Genes: RB6435

2. ATP:pantothenate 4'-phosphotransferase, EC 2.7.1.33
   ATP + PAN <-> ADP + H+ + 4-phosphopantothenate  (cytosol)
   Genes: RB2632

3. (R)-4'-Phosphopantothenate:L-cysteine ligase, EC 6.3.2.5
   CTP + L-Cysteine + 4-phosphopantothenate -> PPi + CMP + 2 H+ + (R)-4'-Phosphopantothenoyl-L-cysteine  (cytosol)
   Genes: RB8747

4. N-[(R)-4'-Phosphopantothenoyl]-L-cysteine carboxy-lyase, EC 4.1.1.36
   H+ + (R)-4'-Phosphopantothenoyl-L-cysteine -> CO2 + Phosphopantetheine  (cytosol)
   Genes: RB8747 and RB7087

5. ATP:pantetheine-4'-phosphate adenylyltransferase, EC 2.7.7.3
   ATP + Phosphopantetheine <-> PPi + Dephospho-CoA  (cytosol)
   Genes: RB10654

6. ATP:dephospho-CoA 3'-phosphotransferase, EC 2.7.1.24
   ATP + Dephospho-CoA -> ADP + CoA + H+  (cytosol)
   Genes: RB6607

7. (R)-4'-Phosphopantothenate:L-cysteine ligase, EC 6.3.2.5, 6.3.2.51
   ATP + L-Cysteine + 4-phosphopantothenate -> PPi + AMP + 2 H+ + (R)-4'-Phosphopantothenoyl-L-cysteine  (cytosol)
   Genes: RB8747

8. (R)-Pantoate:NADP+ 2-oxidoreductase, EC 1.1.1.169
   NADP + Pantoate <-> NADPH + H+ + 2-Dehydropantoate  (cytosol)
   Genes: RB9869 or (RB12638 and RB3312)

9. 5,10-Methylenetetrahydrofolate:3-methyl-2-oxobutanoate hydroxymethyltransferase, EC 2.1.2.11
   H2O + 3-Methyl-2-oxobutanoate + 5-10-Methylenetetrahydrofolate <-> Tetrahydrofolate + 2-Dehydropantoate  (cytosol)
   Genes: RB9090

10. 2,3-Dihydroxy-3-methylbutanoate:NADP+ oxidoreductase (isomerizing), EC 1.1.1.86
   NADPH + H+ + ALCTT <-> NADP + 2,3-Dihydroxy-isovalerate  (cytosol)
   Genes: RB9869

11. 2,3-Dihydroxy-3-methylbutanoate hydro-lyase, EC 4.2.1.9
   2,3-Dihydroxy-isovalerate -> H2O + 3-Methyl-2-oxobutanoate  (cytosol)
   Genes: RB11919 and RB12087